Clostridium_innocuum_HFG2 (aitorres2/Analysis-of-Metabolic-Interactions-in-a-Synthetic-Consortium-Including-Butyrogenic-Gut-Microbes): pyruvate fermentation to butanol I
Organism: [Clostridium] innocuum
31 reactions and 16 genes.

- 2 Acetyl-CoA <=> CoA + Acetoacetyl-CoA in the cytosol. Acetyl-CoA:acetyl-CoA C-acetyltransferase (EC 2.3.1.16, 2.3.1.9), encoded by contig_5_39092_40297 or contig_5_40509_41696. KEGG R00238; MetaNetX MNXR95194.
- NAD + (S)-3-Hydroxybutyryl-CoA <=> H+ + NADH + Acetoacetyl-CoA in the cytosol. (S)-3-Hydroxybutanoyl-CoA:NAD+ oxidoreductase (EC 1.1.1.35), encoded by contig_5_35675_34839. KEGG R01975; MetaNetX MNXR100541.
- NADP + Ethanol <=> H+ + NADPH + Acetaldehyde in the cytosol. Ethanol:NADP+ oxidoreductase (EC 1.1.1.2), encoded by contig_12_7888_6842 or contig_2_53478_52312 or contig_5_141686_140631 or contig_52_16174_15107 or contig_8_42159_41113. KEGG R00746; MetaNetX MNXR95726.
- NADP + Glycerol <=> H+ + NADPH + D-Glyceraldehyde in the cytosol. Glycerol:NADP+ oxidoreductase (EC 1.1.1.2), encoded by contig_12_7888_6842 or contig_2_53478_52312 or contig_5_141686_140631 or contig_52_16174_15107 or contig_8_42159_41113. KEGG R01041; MetaNetX MNXR95711.
- NAD + CoA + Butanal <=> H+ + NADH + Butyryl-CoA in the cytosol. butanal:NAD+ oxidoreductase (CoA-acylating) (EC 1.2.1.10), no gene assigned. KEGG R01172; MetaNetX MNXR96320.
- Acetyl-CoA + Butyryl-CoA <=> CoA + 3-Oxohexanoyl-CoA in the cytosol. butanoyl-CoA:acetyl-CoA C-butanoyltransferase (EC 2.3.1.9, 2.3.1.16), encoded by contig_5_40512_41693 or contig_5_39095_40291. KEGG R01177; MetaNetX MNXR95196.
- NAD + (S)-Hydroxyhexanoyl-CoA <=> H+ + NADH + 3-Oxohexanoyl-CoA in the cytosol. (S)-Hydroxyhexanoyl-CoA:NAD+ oxidoreductase (EC 1.1.1.35), encoded by contig_5_35675_34839. KEGG R04748; MetaNetX MNXR100543.
- NADP + Tryptophol <=> H+ + NADPH + Indoleacetaldehyde in the cytosol. indole-3-ethanol:NADP+ oxidoreductase (EC 1.1.1.2), encoded by contig_12_7888_6842 or contig_2_53478_52312 or contig_5_141686_140631 or contig_52_16174_15107 or contig_8_42159_41113. KEGG R02680; MetaNetX MNXR107662.
- (S)-3-Hydroxybutyryl-CoA <=> H2O + Crotonyl-CoA in the cytosol. (S)-3-Hydroxybutanoyl-CoA hydro-lyase (EC 4.2.1.150), encoded by contig_5_34735_33959. KEGG R03026; MetaNetX MNXR97883.
- (R)-3-Hydroxybutanoyl-CoA <=> H2O + Crotonyl-CoA in the cytosol. (3R)-3-Hydroxybutanoyl-CoA hydro-lyase (EC 4.2.1.150), encoded by contig_5_34735_33959. KEGG R03027; MetaNetX MNXR107898.
- H2O + H+ + Crotonyl-CoA <=> 3-Hydroxybutanoyl-CoA in the cytosol. rxn03874 (EC 4.2.1.150), encoded by contig_5_34735_33959. KEGG R05595; MetaNetX MNXR109706.
- 2 NADH + Crotonyl-CoA + 2 Oxidizedferredoxin => 2 NAD + Butyryl-CoA + 2 Reducedferredoxin in the cytosol. Butyryl-CoA dehydrogenase (Etf complex) (EC 1.3.1.109), encoded by (contig_11_42352_43485 or contig_5_38749_37613) and contig_5_36758_35751 and contig_5_37579_36800.
- H+ + CO2 + Acetyl-CoA + 2 Reducedferredoxin <=> Pyruvate + CoA + 2 Oxidizedferredoxin in the cytosol. pyruvate ferredoxin oxidoreductase (EC 1.2.7.1), encoded by contig_9_193932_190459.
- NAD + (S)-3-Hydroxyhexadecanoyl-CoA <=> H+ + NADH + 3-Oxopalmitoyl-CoA in the cytosol. (S)-3-Hydroxyhexadecanoyl-CoA:NAD+ oxidoreductase (EC 1.1.1.35), encoded by contig_5_35675_34839. KEGG R04737; MetaNetX MNXR100548.
- NAD + (S)-3-Hydroxydodecanoyl-CoA <=> H+ + NADH + 3-Oxododecanoyl-CoA in the cytosol. (S)-3-Hydroxydodecanoyl-CoA:NAD+ oxidoreductase (EC 1.1.1.35), encoded by contig_5_35675_34839. KEGG R04741; MetaNetX MNXR100546.
- NAD + (S)-Hydroxydecanoyl-CoA <=> H+ + NADH + 3-Oxodecanoyl-CoA in the cytosol. (S)-Hydroxydecanoyl-CoA:NAD+ oxidoreductase (EC 1.1.1.35), encoded by contig_5_35675_34839. KEGG R04743; MetaNetX MNXR100545.
- NAD + (S)-Hydroxyoctanoyl-CoA <=> H+ + NADH + 3-Oxooctanoyl-CoA in the cytosol. (S)-Hydroxyoctanoyl-CoA:NAD+ oxidoreductase (EC 1.1.1.35), encoded by contig_5_35675_34839. KEGG R04745; MetaNetX MNXR100544.
- NAD + 3alpha,7alpha,24-Trihydroxy-5beta-cholestanoyl-CoA <=> H+ + NADH + 3alpha,7alpha-Dihydroxy-5beta-24-oxocholestanoyl-CoA in the cytosol. 3alpha,7alpha,24-trihydroxy-5beta-cholestanoyl-CoA:NAD+ oxidoreductase (EC 1.1.1.35), encoded by contig_5_35675_34839. KEGG R04810; MetaNetX MNXR109134.
- NAD + 3alpha,7alpha,12alpha,24-Tetrahydroxy-5beta-cholestanoyl-CoA <=> H+ + NADH + 3alpha,7alpha,12alpha-Trihydroxy-5beta-24-oxocholestanoyl-CoA in the cytosol. 3alpha,7alpha,12alpha,24-tetrahydroxy-5beta-cholestanoyl-CoA:NAD+ oxidoreductase (EC 1.1.1.35), encoded by contig_5_35675_34839. KEGG R04812; MetaNetX MNXR109136.
- NAD + (24R,25R)-3alpha,7alpha,12alpha,24-Tetrahydroxy-5beta-cholestan-26- oyl-CoA <=> H+ + NADH + 3alpha,7alpha,12alpha-Trihydroxy-5beta-24-oxocholestanoyl-CoA in the cytosol. 3alpha,7alpha,12alpha,24-tetrahydroxy-5beta-cholestanoyl-CoA:NAD+ oxidoreductase (EC 1.1.1.35), encoded by contig_5_35675_34839.
- NADP + 6-Hydroxyhexanoate <=> H+ + NADPH + 6-Oxohexanoate in the cytosol. 6-Hydroxyhexanoate:NADP+ oxidoreductase (EC 1.1.1.2), encoded by contig_12_7888_6842 or contig_2_53478_52312 or contig_5_141686_140631 or contig_52_16174_15107 or contig_8_42159_41113. KEGG R05231; MetaNetX MNXR109407.
- NAD + (Hydroxymethylphenyl)succinyl-CoA <=> H+ + NADH + Benzoylsuccinyl-CoA in the cytosol. (3S)-3-Hydroxyacyl-CoA:NAD+ oxidoreductase (EC 1.1.1.35), encoded by contig_5_35675_34839. KEGG R05575; MetaNetX MNXR109693.
- H+ + NADH + 3-Oxoadipyl-CoA => NAD + (3S)-3-Hydroxyadipyl-CoA in the cytosol. (S)-3-hydroxyacyl-CoA:NAD+ oxidoreductase (EC 1.1.1.35), encoded by contig_5_35675_34839. KEGG R06941; MetaNetX MNXR100555.
- NAD + (S)-3-Hydroxyacyl-CoA <=> H+ + NADH + 3-Oxoacyl-CoA in the cytosol. (3S)-3-Hydroxyacyl-CoA:NAD+ oxidoreductase (EC 1.1.1.35), encoded by contig_5_35675_34839. KEGG R01778; MetaNetX MNXR100551.
- H+ + NADH + 3-Oxotetradecanoyl-CoA => NAD + (S)-3-Hydroxytetradecanoyl-CoA in the cytosol. (S)-3-Hydroxytetradecanoyl-CoA:NAD+ oxidoreductase (EC 1.1.1.35), encoded by contig_5_35675_34839. KEGG R04739; MetaNetX MNXR100547.
- NAD + 3-Hydroxy-OPC8-CoA <=> H+ + NADH + 3-Oxo-OPC8-CoA in the cytosol. rxn07680 (EC 1.1.1.35), encoded by contig_5_35675_34839. KEGG R07890; MetaNetX MNXR111473.
- NAD + 3-Hydroxy-OPC6-CoA <=> H+ + NADH + 3-Oxo-OPC6-CoA in the cytosol. rxn07684 (EC 1.1.1.35), encoded by contig_5_35675_34839. KEGG R07894; MetaNetX MNXR111477.
- NAD + 3-Hydroxy-OPC4-CoA <=> H+ + NADH + 3-Oxo-OPC4-CoA in the cytosol. rxn07688 (EC 1.1.1.35), encoded by contig_5_35675_34839. KEGG R07898; MetaNetX MNXR111481.
- NAD + 3-Hydroxy-5-methylhex-4-enoyl-CoA <=> H+ + NADH + 5-Methyl-3-oxo-4-hexenoyl-CoA in the cytosol. 3-hydroxy-5-methylhex-4-enoyl-CoA:NAD+ oxidoreductase (EC 1.1.1.35), encoded by contig_5_35675_34839. KEGG R08094; MetaNetX MNXR111673.
- NAD + (S)-3-Hydroxyoctadecanoyl-CoA => H+ + NADH + 3-Oxostearoyl-CoA in the cytosol. 3-hydroxyacyl-CoA dehydrogenase (3-oxooctadecanoyl-CoA) (EC 1.1.1.35), encoded by contig_5_35675_34839.
- NAD + (2R)-3-hydroxy-2-methylpropanoate <=> H+ + NADH + (2S)-2-methyl-3-oxopropanoate in the cytosol. 3-Hydroxy-2-methylpropanoate:NAD+ oxidoreductase (EC 1.1.1.35), encoded by contig_5_35675_34839.